480.345 (emmamglass/PATHGENN): Phenylalanine metabolism
Organism: Moraxella catarrhalis
10 reactions and 14 genes.
The model file names no subsystems; reactions are grouped by the subsystem or pathway that their identifiers have in BiGG, VMH, KEGG or MetaCyc, so a group may be only a fragment of its pathway.
The model names genes by KEGG entries, such as mcat:MC25239_01729. These are probably homologs, not this organism's own genes.

1. Phenylalanine Transaminase (rxn38254_c), EC 2.6.1.1, 2.6.1.5, 2.6.1.57
   Phenylpyruvate + L-Glutamate <=> L-Phenylalanine + 2-Oxoglutarate  (cytosol)
   Genes: mcat:MC25239_01729 or mcat:MC25239_01660

2. 2-phenylacetamide amidohydrolase (rxn32389_c), EC 3.5.1.4
   2-Phenylacetamide + H2O + H+ <=> NH3 + PACT  (cytosol)
   Genes: vei:Veis_0353 or lagg:B0E33_10030

3. Phenylacetate-Coa Ligase (rxn30045_c), EC 6.2.1.30
   ATP + CoA + PACT => PPi + AMP + 2 H+ + Phenylacetyl-CoA  (cytosol)
   Genes: dba:Dbac_1405

4. R09840 (rxn16681_c), EC 3.1.2.-
   Phenylacetyl-CoA + H2O => 2-phenylacetate + CoA + H+  (cytosol)
   Genes: koc:AB185_21660

5. Phenylacetyl-Coa:Oxygen Oxidoreductase (1,2-Epoxidizing) (rxn16679_c), EC 1.14.13.149
   NADPH + O2 + H+ + Phenylacetyl-CoA => 2-(1,2-Epoxy-1,2-dihydrophenyl)acetyl-CoA + H2O + NADP  (cytosol)
   Genes: slau:SLA_0398

6. 3-Hydroxyadipyl-Coa Dehydrogenase (rxn37809_c), EC 1.1.1.157, 1.1.1.35
   (3S)-3-Hydroxyadipyl-CoA + NAD <=> 3-Oxoadipyl-CoA + NADH + H+  (cytosol)
   Genes: mct:MCR_0091

7. Succinyl-CoA:acetyl-CoA C-acyltransferase (rxn00598_c), EC 2.3.1.-, 2.3.1.16, 2.3.1.174
   Acetyl-CoA + Succinyl-CoA <=> 3-Oxoadipyl-CoA + CoA  (cytosol)
   Genes: mcs:DR90_1803

8. 2,3-Dehydroadipyl-Coa Hydratase (rxn37816_c), EC 4.2.1.17
   (3S)-3-Hydroxyadipyl-CoA <=> 5-Carboxy-2-pentenoyl-CoA + H2O  (cytosol)
   Genes: mct:MCR_0091 or smic:SmB9_22580 or dex:HWD60_13890 or ecog:FIV45_15430

9. Phenylpropanoate:NAD+ delta2-oxidoreductase (rxn01610_c), EC 1.3.1.31
   (E)-Cinnamate + NADH + H+ <=> Phenylpropanoate + NAD  (cytosol)
   Genes: cdrk:B9W14_03570

10. Phenylpyruvate Dioxygenase (rxn38314_c), EC 1.13.11.27
   O2 + Phenylpyruvate => 2-Hydroxyphenylacetate + CO2  (cytosol)
   Genes: mct:MCR_1012